# Integrated stress response (ISR) signaling pathway - Brucella abortus S19
KEGG pathway bmc04156
Organism: Brucella abortus S19 (Prokaryotes > Bacteria > Alphaproteobacteria > Brucella)
Genes are placed on KEGG's reference pathway by orthology. The organism may not use every step.
Class: Cellular Processes > Cell growth and death

## Genes
BAbS19_IIt0012: tRNA-Met [K14230]
BAbS19_It0027: tRNA-Met [K14230]
BAbS19_It0028: tRNA-Met [K14230]
BAbS19_It0031: tRNA-Met [K14230]
BAbS19_It0036: tRNA-Met [K14230]
BAbS19_I19910: Heat shock protein Hsp70 [K04043]
BAbS19_II01790: Chaperonin Cpn60/TCP-1 [K04077; EC 5.6.1.7]
BAbS19_I18690: ChaC-like protein [K07232; EC 4.3.2.7]
